# De Novo Triacylglycerol Biosynthesis TG(14:0/24:1(15Z)/18:2(9Z,12Z)) (SMP0151210, PW152879)

Organism: Bos taurus
Category: Metabolite Pathway / Metabolic
Propagated by homology from SMP0016587

## Reactions among these elements
1. Dihydroxyacetone phosphate + NADH => Glycerol 3-phosphate + NAD; enzyme: Glycerol-3-phosphate dehydrogenase [NAD(+)], cytoplasmic (GPD1)
2. Tetradecanoyl-CoA  + Glycerol 3-phosphate => Coenzyme A + LysoPA(14:0/0:0); enzyme: Glycerol-3-phosphate acyltransferase (GNPAT), glycerol-3-phosphate acyltransferase
3. LysoPA(14:0/0:0) + Nervonoyl-CoA => Coenzyme A + PA(14:0/24:1(15Z)); enzyme: 1-Acyl-sn-glycerol-3-phosphate acyltransferase (AGPAT1)
4. PA(14:0/24:1(15Z)) + Water => DG(14:0/24:1(15Z)/0:0) + Phosphate; enzyme: Phosphatidate phosphatase
5. DG(14:0/24:1(15Z)/0:0) + Linoleoyl-CoA => TG(14:0/24:1(15Z)/18:2(9Z,12Z)) + Coenzyme A; enzyme: Diacylglycerol O-acyltransferase

## Proteins
Glycerol-3-phosphate dehydrogenase [NAD(+)], cytoplasmic (GPD1, Q5EA88)

## Metabolites
Coenzyme A; DG(14:0/24:1(15Z)/0:0); Dihydroxyacetone phosphate; Glycerol 3-phosphate; Hydrogen Ion; Linoleoyl-CoA; LysoPA(14:0/0:0); NAD; NADH; Nervonoyl-CoA; PA(14:0/24:1(15Z)); Phosphate; Tetradecanoyl-CoA ; TG(14:0/24:1(15Z)/18:2(9Z,12Z)); Water

## Description
A triglyceride (TG, triacylglycerol, TAG, or triacylglyceride) is an ester derived from glycerol and three fatty acids. Triglycerides are the main constituents of body fat in humans and other animals, as well as vegetable fat. They are also present in the blood to enable the bidirectional transference of adipose fat and blood glucose from the liver, and are a major component of human skin oils. (Wikipedia) De novo biosynthesis of triglycerides is also known as the phosphatidic acid pathway, and it is mainly associated with the liver and adipose tissue. All membrane-localized enzymes are coloured dark green in the image. First, dihydroxyacetone phosphate (or glycerone phosphate) from glycolysis is used by the cytosolic enzyme glycerol-3-phosphate dehydrogenase [NAD(+)] to synthesize sn-glycerol 3-phosphate. Second, the mitochondrial outer membrane enzyme glycerol-3-phosphate acyltransferase esterifies an acyl-group to the sn-1 position of sn-glycerol 3-phosphate to form 1-acyl-sn-glycerol 3-phosphate (lysophosphatidic acid or LPA). The next three steps are localized to the endoplasmic reticulum membrane. The enzyme 1-acyl-sn-glycerol-3-phosphate acyltransferase converts LPA into phosphatidic acid (1,2-diacyl-sn-glycerol 3-phosphate) by esterifying an acyl-group to the sn-2 position of the glycerol backbone. Next, magnesium-dependent phosphatidate phosphatase catalyzes the conversion of phosphatidic acid into diacylglycerol. Last, the enzyme diacylglycerol O-acyltransferase synthesizes triacylglycerol from diacylglycerol and a fatty acyl-CoA.

## References
PMID 16305752, PMID 16276094, PMID 11860120, PMID 19393038, PMID 11827942, PMID 12077321